faecalibacterium_taiwanense (brovolia/bacmodel): guanine and guanosine salvage II
Organism: Faecalibacterium taiwanense
19 reactions and 3 genes.

1. Adenosine ribohydrolase (rxn00927_c0), EC 3.2.2.1
   H2O + Adenosine → Adenine + D-Ribose  (cytosol)
   Genes: scaffold4_size319973_281

2. Xanthosine ribohydrolase (rxn01545_c0), EC 3.2.2.1
   H2O + Xanthosine ⇌ D-Ribose + XAN  (cytosol)
   Genes: scaffold4_size319973_281

3. N-D-ribosylpurine ribohydrolase (rxn01683_c0), EC 3.2.2.1
   H2O + Nebularine ⇌ D-Ribose + Purine  (cytosol)
   Genes: scaffold4_size319973_281

4. N-D-ribosylpurine ribohydrolase (rxn15319_c0), EC 3.2.2.1
   H2O + Nebularine ⇌ Purine + beta-D-Ribofuranose  (cytosol)
   Genes: scaffold4_size319973_281

5. Adenosine ribohydrolase (rxn15162_c0), EC 3.2.2.1
   H2O + Adenosine ⇌ Adenine + beta-D-Ribofuranose  (cytosol)
   Genes: scaffold4_size319973_281

6. AMP:diphosphate phospho-D-ribosyltransferase (rxn00139_c0), EC 2.4.2.8
   PRPP + Adenine → PPi + H+ + AMP  (cytosol)
   Genes: scaffold2_size492260_233

7. Guanosine ribohydrolase (rxn15229_c0), EC 3.2.2.1
   H2O + Guanosine ⇌ Guanine + beta-D-Ribofuranose  (cytosol)
   Genes: scaffold4_size319973_281

8. GMP:diphosphate 5-phospho-alpha-D-ribosyltransferase (rxn00915_c0), EC 2.4.2.22
   PRPP + Guanine → PPi + H+ + GMP  (cytosol)
   Genes: scaffold2_size492260_233

9. Inosine ribohydrolase (rxn15248_c0), EC 3.2.2.1
   H2O + Inosine ⇌ HYXN + beta-D-Ribofuranose  (cytosol)
   Genes: scaffold4_size319973_281

10. IMP:diphosphate phospho-D-ribosyltransferase (rxn00836_c0), EC 2.4.2.8
   PRPP + HYXN → PPi + H+ + IMP  (cytosol)
   Genes: scaffold2_size492260_233

11. Xanthosine ribohydrolase (rxn15307_c0), EC 3.2.2.1
   H2O + Xanthosine ⇌ XAN + beta-D-Ribofuranose  (cytosol)
   Genes: scaffold4_size319973_281

12. XMP:pyrophosphate phosphoribosyltransferase (rxn01544_c0), EC 2.4.2.22
   PRPP + XAN → PPi + H+ + XMP  (cytosol)
   Genes: scaffold1_size448814_200 or scaffold2_size492260_233

13. N-Ribosylnicotinamide ribohydrolase (rxn00942_c0), EC 3.2.2.1
   H2O + N-Ribosylnicotinamide → H+ + D-Ribose + Nicotinamide  (cytosol)
   Genes: scaffold4_size319973_281

14. Guanosine ribohydrolase (rxn01226_c0), EC 3.2.2.1
   H2O + Guanosine → D-Ribose + Guanine  (cytosol)
   Genes: scaffold4_size319973_281

15. Inosine ribohydrolase (rxn01299_c0), EC 3.2.2.1
   H2O + Inosine → D-Ribose + HYXN  (cytosol)
   Genes: scaffold4_size319973_281

16. 6-thioinosine 5'-monophosphate:diphosphate phospho-D-ribosyltransferase (rxn11765_c0), EC 2.4.2.8
   PRPP + Mercaptopurine ⇌ PPi + 6-Thioinosine 5'-monophosphate  (cytosol)
   Genes: scaffold2_size492260_233

17. 6-methylthiopurine 5'-monophosphate ribonucleotide:diphosphate phospho-D-ribosyltransferase (rxn11766_c0), EC 2.4.2.8
   PRPP + 6-Methylmercaptopurine → PPi + 6-Methylthioinosine-5'-monophosphate  (cytosol)
   Genes: scaffold2_size492260_233

18. 6-thioguanosine monophosphate:diphosphate phospho-D-ribosyltransferase (rxn11773_c0), EC 2.4.2.8
   PRPP + Thioguanine ⇌ PPi + 6-Thioguanosine monophosphate  (cytosol)
   Genes: scaffold2_size492260_233

19. N-ribosylnicotinamide ribohydrolase (rxn15165_c0), EC 3.2.2.1
   H2O + N-Ribosylnicotinamide → H+ + Nicotinamide + beta-D-Ribofuranose  (cytosol)
   Genes: scaffold4_size319973_281